Pathway: Styrene degradation - Klebsiella pneumoniae subsp. pneumoniae ATCC 43816 KPPR1
KEGG pathway kpt00643
Organism: Klebsiella pneumoniae subsp. pneumoniae ATCC 43816 KPPR1 (Prokaryotes > Bacteria > Enterobacteria > Klebsiella)
The steps and any description are KEGG's general ones. This genome's genes are matched to them by orthology.
Class: Metabolism > Xenobiotics biodegradation and metabolism

[Reactions]
- Lactoyl-CoA => (S)-Lactate. Lactoyl-CoA + Acetate <=> (S)-Lactate + Acetyl-CoA (R05508, EC 2.8.3.1). Catalysed by propionate CoA-transferase: VK055_0787.
- Phenylacetaldehyde => Phenylacetic acid. Phenylacetaldehyde + NAD+ + H2O <=> Phenylacetic acid + NADH + H+ (R02536, EC 1.2.1.39). Catalysed by phenylacetaldehyde dehydrogenase: VK055_1046, VK055_2005.
